Pentose phosphate pathway in an organism or community that the file does not name
Subsystem of CS_bin_19_pep (JianfengLiu1/Biohydrogen_GEMs_iMeta), a genome-scale metabolic model of an organism or community that the file does not name. It holds 8 reactions and 9 genes.
The model file names no subsystems; reactions are grouped by the subsystem or pathway that their identifiers have in BiGG, VMH, KEGG or MetaCyc, so a group may be only a fragment of its pathway.

reaction | equation | compartment | EC | gene rule | PMID
EDA: 2-dehydro-3-deoxy-phosphogluconate aldolase | 2-Dehydro-3-deoxy-D-gluconate 6-phosphate -> Glyceraldehyde 3-phosphate + Pyruvate | cytosol | 4.1.2.14, 4.1.2.55 | CS_bin_19_GM001291 | -
TKT1: Transketolase | Alpha-D-Ribose 5-phosphate + D-Xylulose 5-phosphate <-> Glyceraldehyde 3-phosphate + Sedoheptulose 7-phosphate | cytosol | 2.2.1.1 | CS_bin_19_GM000268 or CS_bin_19_GM000269 or CS_bin_19_GM001137 or (CS_bin_19_GM000268 and CS_bin_19_GM000269) or (CS_bin_19_GM000269 and CS_bin_19_GM001137) | -
TKT2: Transketolase | D-Erythrose 4-phosphate + D-Xylulose 5-phosphate <-> D-Fructose 6-phosphate + Glyceraldehyde 3-phosphate | cytosol | 2.2.1.1 | CS_bin_19_GM000268 or CS_bin_19_GM000269 or CS_bin_19_GM001136 or CS_bin_19_GM001137 or (CS_bin_19_GM000268 and CS_bin_19_GM000269) or (CS_bin_19_GM000269 and CS_bin_19_GM001137) | -
PFK_3: Phosphofructokinase (s7p) | ATP + Sedoheptulose 7-phosphate -> ADP + H+ + Sedoheptulose 1,7-bisphosphate | cytosol | 2.7.1.11 | CS_bin_19_GM000587 | -
FBA3: Sedoheptulose 1,7-bisphosphate D-glyceraldehyde-3-phosphate-lyase | Sedoheptulose 1,7-bisphosphate <-> Dihydroxyacetone phosphate + D-Erythrose 4-phosphate | cytosol | 4.1.2.13 | CS_bin_19_GM000720 | -
G6PI: Glucose 6 phosphate isomerase | D-Glucose 6-phosphate <-> Beta D glucose 6 phosphate | cytosol | 5.1.3.15, 5.3.1.9 | CS_bin_19_GM000652 | -
RPI: Ribose-5-phosphate isomerase | Alpha-D-Ribose 5-phosphate <-> D-Ribulose 5-phosphate | cytosol | 5.3.1.6 | - | -
RPE: Ribulose 5-phosphate 3-epimerase | D-Ribulose 5-phosphate <-> D-Xylulose 5-phosphate | cytosol | 5.1.3.1 | CS_bin_19_GM000639 | -